Path2Models BMID000000140529: Reactions with no subsystem (part 4 of 5)
Organism: Nitrosomonas sp. AL212
666 reactions and 399 genes.

- a 3-oxo-petroslinoyl-[acp] + CO(2) + holo-[acyl-carrier protein] ⇌ a Δ4-hexadecenoyl-[acp] + a malonyl-[acp] in the intracellular. MNXR37790_i, no gene assigned.
- a cis,cis-delta11,29-C48:2-[acp] + a malonyl-[acp] ⇌ a cis,cis-delta13,31-3-oxo-C50:2-[acp] + CO(2) + holo-[acyl-carrier protein] in the intracellular. MNXR64010_i (EC 2.3.1.179), encoded by MetaCyc_GHZ8_511_MONOMER or MetaCyc_GHZ8_1445_MONOMER.
- a cis,cis-delta15,27-C46:2-[acp] + a malonyl-[acp] ⇌ a cis,cis-delta17,29-3-oxo-C48:2-[acp] + CO(2) + holo-[acyl-carrier protein] in the intracellular. MNXR64076_i (EC 2.3.1.179), encoded by MetaCyc_GHZ8_511_MONOMER or MetaCyc_GHZ8_1445_MONOMER.
- a cis,cis-delta5,23-C42:2-[acp] + a malonyl-[acp] ⇌ a cis,cis-delta7,25-3-oxo-C44:2-[acp] + CO(2) + holo-[acyl-carrier protein] in the intracellular. MNXR64048_i (EC 2.3.1.179), encoded by MetaCyc_GHZ8_511_MONOMER or MetaCyc_GHZ8_1445_MONOMER.
- a cis,cis-delta5,17-C36:2-[acp] + a malonyl-[acp] ⇌ a cis,cis-delta7,19-3-oxo-C38:2-[acp] + CO(2) + holo-[acyl-carrier protein] in the intracellular. MNXR64088_i (EC 2.3.1.179), encoded by MetaCyc_GHZ8_511_MONOMER or MetaCyc_GHZ8_1445_MONOMER.
- a malonyl-[acp] + a cis,cis-delta19-37-C56:2-[acp] ⇌ a cis,cis-delta21,39-3-oxo-C58:2-[acp] + CO(2) + holo-[acyl-carrier protein] in the intracellular. MNXR64071_i (EC 2.3.1.179), encoded by MetaCyc_GHZ8_511_MONOMER or MetaCyc_GHZ8_1445_MONOMER.
- a cis,cis-delta11,29-3-oxo-C48:2-[acp] + CO(2) + holo-[acyl-carrier protein] ⇌ a cis,cis-delta9,27-C46:2-[acp] + a malonyl-[acp] in the intracellular. MNXR64082_i (EC 2.3.1.179), encoded by MetaCyc_GHZ8_511_MONOMER or MetaCyc_GHZ8_1445_MONOMER.
- a cis,cis-delta7,25-C44:2-[acp] + a malonyl-[acp] ⇌ a cis,cis-delta9,27-3-oxo-C46:2-[acp] + CO(2) + holo-[acyl-carrier protein] in the intracellular. MNXR64069_i (EC 2.3.1.179), encoded by MetaCyc_GHZ8_511_MONOMER or MetaCyc_GHZ8_1445_MONOMER.
- a cis,cis-delta13,31-C50:2-[acp] + a malonyl-[acp] ⇌ a cis,cis-delta15,33-3-oxo-C52:2-[acp] + CO(2) + holo-[acyl-carrier protein] in the intracellular. MNXR64016_i (EC 2.3.1.179), encoded by MetaCyc_GHZ8_511_MONOMER or MetaCyc_GHZ8_1445_MONOMER.
- a cis,cis-delta11,23-3-oxo-C42:2-[acp] + CO(2) + holo-[acyl-carrier protein] ⇌ a cis,cis-delta9,21-C40:2-[acp] + a malonyl-[acp] in the intracellular. MNXR64070_i (EC 2.3.1.179), encoded by MetaCyc_GHZ8_511_MONOMER or MetaCyc_GHZ8_1445_MONOMER.
- a cis,cis-delta3,21-C40:2-[acp] + a malonyl-[acp] ⇌ a cis,cis-delta5,23-3-oxo-C42:2-[acp] + CO(2) + holo-[acyl-carrier protein] in the intracellular. MNXR64081_i (EC 2.3.1.179), encoded by MetaCyc_GHZ8_511_MONOMER or MetaCyc_GHZ8_1445_MONOMER.
- a cis,cis-delta15,33-C52:2-[acp] + a malonyl-[acp] ⇌ a cis,cis-delta17,35-3-oxo-C54:2-[acp] + CO(2) + holo-[acyl-carrier protein] in the intracellular. MNXR64090_i (EC 2.3.1.179), encoded by MetaCyc_GHZ8_511_MONOMER or MetaCyc_GHZ8_1445_MONOMER.
- a cis,cis-delta3,15-C34:2-[acp] + a malonyl-[acp] ⇌ a cis,cis-delta5,17-3-oxo-C36:2-[acp] + CO(2) + holo-[acyl-carrier protein] in the intracellular. MNXR64030_i (EC 2.3.1.179), encoded by MetaCyc_GHZ8_511_MONOMER or MetaCyc_GHZ8_1445_MONOMER.
- a cis,cis-delta11,23-C42:2-[acp] + a malonyl-[acp] ⇌ a cis,cis-delta13,25-3-oxo-C44:2-[acp] + CO(2) + holo-[acyl-carrier protein] in the intracellular. MNXR64046_i (EC 2.3.1.179), encoded by MetaCyc_GHZ8_511_MONOMER or MetaCyc_GHZ8_1445_MONOMER.
- a cis,cis-delta13,25-C44:2-[acp] + a malonyl-[acp] ⇌ a cis,cis-delta15,27-3-oxo-C46:2-[acp] + CO(2) + holo-[acyl-carrier protein] in the intracellular. MNXR64060_i (EC 2.3.1.179), encoded by MetaCyc_GHZ8_511_MONOMER or MetaCyc_GHZ8_1445_MONOMER.
- a cis,cis-delta17,29-C48:2-[acp] + a malonyl-[acp] ⇌ a cis,cis-delta19,31-3-oxo-C50:2-[acp] + CO(2) + holo-[acyl-carrier protein] in the intracellular. MNXR64087_i (EC 2.3.1.179), encoded by MetaCyc_GHZ8_511_MONOMER or MetaCyc_GHZ8_1445_MONOMER.
- a cis,cis-delta17,35-C54:2-[acp] + a malonyl-[acp] ⇌ a cis,cis-delta19,37-3-oxo-C56:2-[acp] + CO(2) + holo-[acyl-carrier protein] in the intracellular. MNXR64055_i (EC 2.3.1.179), encoded by MetaCyc_GHZ8_511_MONOMER or MetaCyc_GHZ8_1445_MONOMER.
- a cis,cis-delta7,19-C38:2-[acp] + a malonyl-[acp] ⇌ a cis,cis-delta9,21-3-oxo-C40:2-[acp] + CO(2) + holo-[acyl-carrier protein] in the intracellular. MNXR64023_i (EC 2.3.1.179), encoded by MetaCyc_GHZ8_511_MONOMER or MetaCyc_GHZ8_1445_MONOMER.
- a 3-oxo-cis-vaccenoyl-[acp] + CO(2) + holo-[acyl-carrier protein] ⇌ a palmitoleoyl-[acp] + a malonyl-[acp] in the intracellular. MNXR36778_i (EC 2.3.1.179), encoded by MetaCyc_GHZ8_511_MONOMER or MetaCyc_GHZ8_1445_MONOMER.
- H(+) + a hexanoyl-[acp] + malonyl-CoA ⇌ CoA + CO(2) + a 3-oxo-octanoyl-[acp] in the intracellular. MNXR63793_i (EC 2.3.1.41), encoded by MetaCyc_GHZ8_507_MONOMER.
- 2 H(+) + urea-1-carboxylate + ADP + phosphate ⇌ urea + CO(2) + H2O + ATP in the intracellular. MNXR11510_i (EC 6.3.4.6), encoded by MetaCyc_GHZ8_44_MONOMER.
- H(+) + 3-methyl-2-oxobutanoate ⇌ CO(2) + isobutyraldehyde in the intracellular. MNXR22886_i (EC 4.1.1.72), encoded by MetaCyc_GHZ8_2054_MONOMER.
- 2 H(+) + 2-Methyl-4-amino-5-hydroxymethylpyrimidine diphosphate + 2-(2-carboxy-4-methylthiazol-5-yl)ethyl phosphate ⇌ diphosphate(3-) + CO(2) + thiamine(1+) monophosphate(2-) in the intracellular. MNXR62640_i (EC 2.5.1.3), encoded by MetaCyc_GHZ8_392_MONOMER.
- a 2-methyl branched 2,3,4-saturated fatty acid: + CoA + ATP ⇌ a 2-methyl branched 2,3,4-saturated fatty acyl-CoA: + diphosphate(3-) + AMP in the intracellular. RXN66-483, encoded by MetaCyc_GHZ8_783_MONOMER or MetaCyc_GHZ8_1335_MONOMER.
- diphosphate(3-) + AMP + linoleoyl-CoA(4-) ⇌ CoA + linoleate + ATP in the intracellular. MNXR2015_i (EC 6.2.1.3), encoded by MetaCyc_GHZ8_783_MONOMER or MetaCyc_GHZ8_1335_MONOMER.
- diphosphate(3-) + AMP + a 3-methyl-branched 2,3,4-saturated fatty acyl-CoA ⇌ CoA + ATP + a 3-methyl-branched 2,3,4-saturated fatty acid in the intracellular. MNXR64141_i (EC 6.2.1.-), encoded by MetaCyc_GHZ8_783_MONOMER or MetaCyc_GHZ8_1335_MONOMER.
- diphosphate(3-) + AMP + acyl-CoA ⇌ CoA + ATP + oleate in the intracellular. MNXR22988_i (EC 6.2.1.3), encoded by MetaCyc_GHZ8_783_MONOMER or MetaCyc_GHZ8_1335_MONOMER.
- H2O + an all-trans-retinyl ester ⇌ oleate + all-trans-retinol in the intracellular. MNXR22237_i (EC 3.1.1.1), encoded by MetaCyc_GHZ8_1028_MONOMER or MetaCyc_GHZ8_1432_MONOMER.
- diphosphate(3-) + AMP + oleoyl-CoA(4-) ⇌ CoA + ATP + oleate in the intracellular. MNXR2010_i (EC 6.2.1.3), encoded by MetaCyc_GHZ8_783_MONOMER or MetaCyc_GHZ8_1335_MONOMER.
- diphosphate(3-) + AMP + 3-[(3aS,4S,7aS)-7a-methyl-1,5-dioxo-octahydro-1H-inden-4-yl]propanoyl-CoA ⇌ CoA + ATP + 9,17-dioxo-1,2,3,4,10,19-hexanorandrostan-5-oate in the intracellular. MNXR22341_i (EC 6.2.1.3), encoded by MetaCyc_GHZ8_783_MONOMER or MetaCyc_GHZ8_1335_MONOMER.
- diphosphate(3-) + AMP + α-linolenoyl-CoA ⇌ CoA + ATP + alpha-linolenate in the intracellular. MNXR55347_i (EC 6.2.1.3), encoded by MetaCyc_GHZ8_783_MONOMER or MetaCyc_GHZ8_1335_MONOMER.
- diphosphate(3-) + AMP + a 2,3,4-saturated fatty acyl CoA ⇌ CoA + ATP + a 2,3,4-saturated fatty acid in the intracellular. MNXR61858_i (EC 6.2.1.3), encoded by MetaCyc_GHZ8_783_MONOMER or MetaCyc_GHZ8_1335_MONOMER.
- 2 H(+) + 3-oxocholest-4-en-26-oate + CoA + ATP ⇌ diphosphate(3-) + AMP + 3-oxocholest-4-en-26-oyl-CoA in the intracellular. MNXR62670_i (EC 6.2.1.3), encoded by MetaCyc_GHZ8_783_MONOMER or MetaCyc_GHZ8_1335_MONOMER.
- diphosphate(3-) + AMP + eicosapentaenoyl-CoA ⇌ CoA + all-cis-5,8,11,14,17-icosapentaenoate + ATP in the intracellular. MNXR62726_i (EC 6.2.1.3), encoded by MetaCyc_GHZ8_783_MONOMER or MetaCyc_GHZ8_1335_MONOMER.
- caprate + CoA + ATP ⇌ diphosphate(3-) + AMP + decanoyl-CoA in the intracellular. MNXR1994_i (EC 6.2.1.3), no gene assigned.
- diphosphate(3-) + AMP + a straight chain 2,3,4-saturated fatty acyl CoA ⇌ CoA + ATP + a straight chain 2,3,4-saturated fatty acid in the intracellular. MNXR64149_i (EC 6.2.1.-), no gene assigned.
- ATP + messenger RNA ⇌ diphosphate(3-) + messenger RNA in the intracellular. MNXR62071_i (EC 2.7.7.19), encoded by MetaCyc_GHZ8_27_MONOMER or MetaCyc_GHZ8_3074_MONOMER.
- H(+) + diphosphate(3-) + GTP ⇌ H(+) + guanosine 3'-diphosphate 5'-triphosphate + H2O in the intracellular. MNXR63945_i (EC 3.1.7.2), encoded by MetaCyc_GHZ8_1200_MONOMER.
- phytenate: C20H37O2 + ATP + CoA ⇌ phytenoyl-CoA: C41H68N7O17P3S + AMP + diphosphate(3-) in the intracellular. RXN66-480, encoded by MetaCyc_GHZ8_783_MONOMER or MetaCyc_GHZ8_1335_MONOMER.
- pristanate + CoA + ATP ⇌ pristanoyl-CoA + diphosphate(3-) + AMP in the intracellular. RXN66-484, no gene assigned.
- diphosphate(3-) + (Z)-15-tetracosenoyl-CoA + AMP ⇌ CoA + ATP + nervonate in the intracellular. MNXR55353_i (EC 6.2.1.3), encoded by MetaCyc_GHZ8_783_MONOMER or MetaCyc_GHZ8_1335_MONOMER.
- ATP + a glutamine synthase ⇌ diphosphate(3-) + adenylyl-glutamine synthase in the intracellular. MNXR20434_i (EC 2.7.7.42), encoded by MetaCyc_GHZ8_2058_MONOMER.
- 2 diphosphate(3-) + c-di-GMP(2-) ⇌ 2 GTP in the intracellular. GTP:GTP guanylyltransferase (EC 2.7.7.65), encoded by MetaCyc_GHZ8_790_MONOMER or MetaCyc_GHZ8_1455_MONOMER or MetaCyc_GHZ8_1535_MONOMER or MetaCyc_GHZ8_1613_MONOMER or MetaCyc_GHZ8_1957_MONOMER or MetaCyc_GHZ8_2096_MONOMER or MetaCyc_GHZ8_2100_MONOMER or MetaCyc_GHZ8_2212_MONOMER or MetaCyc_GHZ8_2557_MONOMER or MetaCyc_GHZ8_2582_MONOMER.
- 2 H(+) + diphosphate(3-) + AMP + a [tRNAIle2]-2-lysidine34 ⇌ a [tRNAIle2]-cytidine34 + ATP + L-lysinium(1+) in the intracellular. MNXR63196_i (EC 6.3.4.19), encoded by MetaCyc_GHZ8_630_MONOMER.
- H(+) + 2 phosphate ⇌ diphosphate(3-) + H2O in the intracellular. diphosphate phosphohydrolase (EC 3.6.1.1), encoded by MetaCyc_GHZ8_1539_MONOMER or MetaCyc_GHZ8_2815_MONOMER.
- 2 H(+) + diphosphate(3-) + AMP + glutamyl-queuosine at position 34 of a tRNAAsp ⇌ ATP + L-glutamate + queuosine at position 34 of a tRNAAsp in the intracellular. MNXR63924_i (EC 2.4.1.-), encoded by MetaCyc_GHZ8_2256_MONOMER.
- 2 Geranylgeranyl diphosphate ⇌ 2 diphosphate(3-) + all-trans-phytoene in the intracellular. geranylgeranyl-diphosphate:geranylgeranyl-diphosphate geranylgeranyltransferase (EC 2.5.1.-, 2.5.1.99), encoded by MetaCyc_GHZ8_2237_MONOMER.
- 2 trans,trans,cis-Geranylgeranyl diphosphate ⇌ 2 diphosphate(3-) + 15-cis-phytoene in the intracellular. MNXR62927_i (EC 2.5.1.32), encoded by MetaCyc_GHZ8_2237_MONOMER.
- diphosphate(3-) + RNA ⇌ RNA + ribonucleoside triphosphate in the intracellular. MNXR14612_i (EC 2.7.7.48, 2.7.7.6), encoded by MetaCyc_GHZ8_1012_MONOMER or MetaCyc_GHZ8_2002_MONOMER or MetaCyc_GHZ8_2003_MONOMER.
- RNA + ribonucleoside diphosphate ⇌ RNA + phosphate in the intracellular. MNXR17217_i (EC 2.7.7.56, 2.7.7.8), encoded by MetaCyc_GHZ8_397_MONOMER or MetaCyc_GHZ8_1213_MONOMER.
- RNA + H2O ⇌ a 3' phosphooligonucleotide + nucleoside 3'-phosphate in the intracellular. MNXR61660_i (EC 3.1.27.1, 3.1.27.5), encoded by MetaCyc_GHZ8_789_MONOMER or MetaCyc_GHZ8_2358_MONOMER.
- H2O + ribonucleoside triphosphate ⇌ 2 H(+) + ribonucleoside diphosphate + phosphate in the intracellular. NTP phosphohydrolase (EC 3.6.1.15, 3.6.4.13), encoded by MetaCyc_GHZ8_398_MONOMER.
- thioredoxin + ribonucleoside diphosphate ⇌ thioredoxin disulfide + H2O + 2'-deoxyribonucleoside diphosphate in the intracellular. 2'-Deoxyribonucleoside diphosphate:oxidized-thioredoxin 2'-oxidoreductase (EC 1.17.4.1), encoded by MetaCyc_GHZ8_2377_MONOMER or MetaCyc_GHZ8_2376_MONOMER.
- thioredoxin ⇌ thioredoxin disulfide + 2 e(-) in the intracellular. MNXR64198_i, no gene assigned.
- thioredoxin + a protein-L-methionine-(S)-S-oxide ⇌ thioredoxin disulfide + H2O + L-methionine zwitterion in the intracellular. MNXR63596_i (EC 1.8.4.11), encoded by MetaCyc_GHZ8_633_MONOMER or MetaCyc_GHZ8_1204_MONOMER.
- H2O + a protein with N-terminal methionine ⇌ L-methionine zwitterion + a peptide in the intracellular. MNXR61744_i (EC 3.4.11.18), encoded by MetaCyc_GHZ8_396_MONOMER.
- thioredoxin + a protein-L-methionine-(R)-S-oxide ⇌ thioredoxin disulfide + H2O + L-methionine zwitterion in the intracellular. MNXR61474_i (EC 1.8.4.12), encoded by MetaCyc_GHZ8_632_MONOMER or MetaCyc_GHZ8_639_MONOMER or MetaCyc_GHZ8_1449_MONOMER.
- L-proline + a peptide ⇌ a L-prolyl peptide + H2O in the intracellular. MNXR61747_i (EC 3.4.11.5), encoded by MetaCyc_GHZ8_2067_MONOMER.
- H2O + a peptide with a leader sequence ⇌ a leader sequence + a peptide in the intracellular. MNXR61786_i (EC 3.4.21.89), encoded by MetaCyc_GHZ8_871_MONOMER.
- protein polypeptide chain ⇌ a peptide in the intracellular. MNXR61742_i (EC 3.4.11.15, 3.4.11.20, 3.4.11.21, 3.4.11.3, 3.4.11.6, 3.4.18.1, 3.4.21.-, 3.4.21.1, 3.4.21.10, 3.4.21.100, 3.4.21.102, 3.4.21.103, 3.4.21.106, 3.4.21.107, 3.4.21.108, 3.4.21.109, 3.4.21.112, 3.4.21.117, 3.4.21.118, 3.4.21.12, 3.4.21.19, 3.4.21.2, 3.4.21.20, 3.4.21.25, 3.4.21.26, 3.4.21.3, 3.4.21.34, 3.4.21.35, 3.4.21.36, 3.4.21.37, 3.4.21.39, 3.4.21.4, 3.4.21.48, 3.4.21.49, 3.4.21.50, 3.4.21.53, 3.4.21.57, 3.4.21.59, 3.4.21.61, 3.4.21.62, 3.4.21.63, 3.4.21.64, 3.4.21.65, 3.4.21.66, 3.4.21.67, 3.4.21.70, 3.4.21.71, 3.4.21.76, 3.4.21.78, 3.4.21.79, 3.4.21.80, 3.4.21.81, 3.4.21.82, 3.4.21.90, 3.4.21.91, 3.4.21.92, 3.4.21.93, 3.4.21.94, 3.4.21.96, 3.4.21.97, 3.4.21.99, 3.4.22.1, 3.4.22.10, 3.4.22.15, 3.4.22.16, 3.4.22.2, 3.4.22.25, 3.4.22.27, 3.4.22.3, 3.4.22.30, 3.4.22.31, 3.4.22.32, 3.4.22.33, 3.4.22.34, 3.4.22.35, 3.4.22.37, 3.4.22.38, 3.4.22.39, 3.4.22.41, 3.4.22.42, 3.4.22.43, 3.4.22.44, 3.4.22.46, 3.4.22.47, 3.4.22.48, 3.4.22.50, 3.4.22.51, 3.4.22.52, 3.4.22.6, 3.4.22.67, 3.4.22.7, 3.4.22.8, 3.4.23.1, 3.4.23.12, 3.4.23.16, 3.4.23.18, 3.4.23.19, 3.4.23.2, 3.4.23.20, 3.4.23.21, 3.4.23.22, 3.4.23.23, 3.4.23.24, 3.4.23.25, 3.4.23.26, 3.4.23.28, 3.4.23.29, 3.4.23.3, 3.4.23.30, 3.4.23.31, 3.4.23.32, 3.4.23.34, 3.4.23.40, 3.4.23.41, 3.4.23.42, 3.4.23.44, 3.4.23.47, 3.4.23.49, 3.4.23.5, 3.4.24.1, 3.4.24.11, 3.4.24.12, 3.4.24.15, 3.4.24.17, 3.4.24.18, 3.4.24.20, 3.4.24.21, 3.4.24.22, 3.4.24.23, 3.4.24.24, 3.4.24.25, 3.4.24.26, 3.4.24.27, 3.4.24.28, 3.4.24.29, 3.4.24.30, 3.4.24.31, 3.4.24.33, 3.4.24.34, 3.4.24.35, 3.4.24.36, 3.4.24.37, 3.4.24.38, 3.4.24.39, 3.4.24.40, 3.4.24.41, 3.4.24.42, 3.4.24.43, 3.4.24.44, 3.4.24.45, 3.4.24.46, 3.4.24.47, 3.4.24.48, 3.4.24.49, 3.4.24.50, 3.4.24.51, 3.4.24.52, 3.4.24.53, 3.4.24.54, 3.4.24.6, 3.4.24.60, 3.4.24.61, 3.4.24.62, 3.4.24.63, 3.4.24.65, 3.4.24.66, 3.4.24.67, 3.4.24.69, 3.4.24.72, 3.4.24.73, 3.4.24.74, 3.4.24.78, 3.4.24.81, 3.4.24.83, 3.4.24.85, 3.4.25.1, 5.3.4.1), encoded by MetaCyc_GHZ8_465_MONOMER or MetaCyc_GHZ8_868_MONOMER or MetaCyc_GHZ8_2455_MONOMER or MetaCyc_GHZ8_2391_MONOMER or MetaCyc_GHZ8_2389_MONOMER or MetaCyc_GHZ8_57_MONOMER or MetaCyc_GHZ8_678_MONOMER or MetaCyc_GHZ8_1254_MONOMER or MetaCyc_GHZ8_2170_MONOMER.
- H2O + protein polypeptide chain ⇌ an L-amino acid + a peptide in the intracellular. MNXR61741_i (EC 3.4.11.-, 3.4.11.13, 3.4.11.22, 3.4.11.23), encoded by MetaCyc_GHZ8_1472_MONOMER.
- H2O + a peptide ⇌ an L-amino acid + a peptide in the intracellular. MNXR61739_i (EC 3.4.11.1, 3.4.11.14, 3.4.11.16, 3.4.11.9, 3.4.16.5, 3.4.17.1, 3.4.17.18, 3.4.17.19), encoded by MetaCyc_GHZ8_2243_MONOMER or MetaCyc_GHZ8_1472_MONOMER or MetaCyc_GHZ8_2101_MONOMER.
- 5-L-glutamyl amino acid + a peptide ⇌ a (5-L-glutamyl)-L-peptide + an L-amino acid in the intracellular. MNXR61958_i (EC 2.3.2.2), encoded by MetaCyc_GHZ8_1245_MONOMER.
- a cleaved type IV prepillin + a peptide ⇌ a type IV prepillin in the intracellular. MNXR61801_i (EC 3.4.23.43), encoded by MetaCyc_GHZ8_279_MONOMER.
- H2O + a O-sialoglycoprotein ⇌ a peptide in the intracellular. MNXR61809_i (EC 3.4.24.57), encoded by MetaCyc_GHZ8_255_MONOMER.
- oligopeptide ⇌ a peptide in the intracellular. MNXR61783_i (EC 3.4.21.83, 3.4.24.16, 3.4.24.70), encoded by MetaCyc_GHZ8_599_MONOMER.
- a mitochondrial preprotein including a mitochondrial targeting sequence ⇌ a processed mitochondrial protein + a peptide in the intracellular. MNXR61811_i (EC 3.4.24.64), encoded by MetaCyc_GHZ8_2893_MONOMER.
- a peptide + a protein c-terminal S-farnesyl-L-cysteine ⇌ a protein S-farnesyl-L-cysteine in the intracellular. MNXR62447_i (EC 3.4.24.84), encoded by MetaCyc_GHZ8_2890_MONOMER.
- H2O + peptidoglycan ⇌ N-acetylmuramate + a peptide in the intracellular. MNXR61806_i (EC 3.4.24.32, 3.5.1.28), encoded by MetaCyc_GHZ8_2222_MONOMER.
- H(+) + ATP + ribonucleoside diphosphate ⇌ ribonucleoside triphosphate + ADP in the intracellular. ATP:nucleoside-diphosphate phosphotransferase (EC 2.7.4.6), encoded by MetaCyc_GHZ8_1075_MONOMER.
- diphosphate(3-) + AMP + a (R)-2-hydroxy straight chain 2,3,4-saturated fatty acyl CoA ⇌ CoA + ATP + a (R)-2-hydroxy straight chain 2,3,4-saturated fatty acid in the intracellular. MNXR64146_i (EC 6.2.1.-), no gene assigned.
- a biotinylated [BCCP monomer] + diphosphate(3-) + AMP ⇌ a [biotin-carboxyl-carrier protein monomer] + ATP + biotin in the intracellular. MNXR20176_i (EC 6.3.4.15), encoded by MetaCyc_GHZ8_1014_MONOMER.
- H(+) + canavaninosuccinate + diphosphate(3-) + AMP ⇌ O-ureidohomoserine + ATP + L-aspartate(1-) in the intracellular. MNXR20784_i (EC 6.3.4.5), encoded by MetaCyc_GHZ8_980_MONOMER.
- ATP + L-aspartate(1-) + cyanophycin primer ⇌ ADP + phosphate + cyanophycin primer-L-aspartate in the intracellular. MNXR62985_i (EC 6.3.2.29), encoded by MetaCyc_GHZ8_293_MONOMER or MetaCyc_GHZ8_294_MONOMER.
- ATP + L-argininium(1+) + cyanophycin primer-L-aspartate ⇌ ADP + cyanophycin macromolecule + phosphate in the intracellular. MNXR62986_i (EC 6.3.2.30), encoded by MetaCyc_GHZ8_293_MONOMER.
- ATP + L-aspartate(1-) + cyanophycin macromolecule ⇌ [cyanophycin]-L-aspartate + ADP + phosphate in the intracellular. MNXR61843_i (EC 6.3.2.29), encoded by MetaCyc_GHZ8_293_MONOMER or MetaCyc_GHZ8_294_MONOMER.
- ADP + cyanophycin macromolecule + phosphate ⇌ [cyanophycin]-L-aspartate + ATP + L-argininium(1+) in the intracellular. MNXR61844_i (EC 6.3.2.30), encoded by MetaCyc_GHZ8_293_MONOMER.
- H(+) + CoA + N(2)-(3-carboxylatopropionyl)-L-arginine(1-) ⇌ L-argininium(1+) + succinyl-CoA in the intracellular. MNXR61879_i (EC 2.3.1.109), no gene assigned.
- ADP + phosphate + succinyl-CoA ⇌ CoA + succinate(2-) + ATP in the intracellular. MNXR64187_i (EC 6.2.1.5), encoded by MetaCyc_GHZ8_258_MONOMER or MetaCyc_GHZ8_259_MONOMER or MetaCyc_GHZ8_1174_MONOMER or MetaCyc_GHZ8_1175_MONOMER.
- succinate(2-) + L-glutamine residue ⇌ an ubiquinol + fumarate(2-) in the intracellular. MNXR64189_i (EC 1.3.5.1), encoded by MetaCyc_GHZ8_1864_MONOMER or MetaCyc_GHZ8_1645_MONOMER or MetaCyc_GHZ8_1862_MONOMER.
- 5 H(+) + NADH(2-) + L-glutamine residue ⇌ 4 H(+) + an ubiquinol + NAD(+) in the intracellular. MNXR62045_i (EC 1.6.5.3), encoded by MetaCyc_GHZ8_1700_MONOMER or MetaCyc_GHZ8_2608_MONOMER.
- H(+) + NADH(2-) + a trans hex-2-enoyl-[acp] ⇌ a hexanoyl-[acp] + NAD(+) in the intracellular. MNXR23949_i (EC 1.3.1.9), no gene assigned.
- H(+) + NADH(2-) + a trans-2-enoyl-[acyl-carrier protein] ⇌ NAD(+) + acyl-[acyl-carrier protein] in the intracellular. acyl-[acyl-carrier-protein]:NAD+ oxidoreductase (EC 1.3.1.9), encoded by MetaCyc_GHZ8_2017_MONOMER.
- H(+) + NADH(2-) + lipoamide ⇌ (R)-dihydrolipoamide + NAD(+) in the intracellular. Dihydrolipoamide:NAD+ oxidoreductase (EC 1.8.1.4), encoded by MetaCyc_GHZ8_1187_MONOMER or MetaCyc_GHZ8_878_MONOMER or MetaCyc_GHZ8_1244_MONOMER or MetaCyc_GHZ8_1489_MONOMER.
- H(+) + NADH(2-) + an [apo BCAA dehydrogenase E2 protein] N6-lipoyl-L-lysine ⇌ an [apo BCAA dehydrogenase E2 protein] N6-dihydrolipoyl-L-lysine + NAD(+) in the intracellular. MNXR22918_i (EC 1.8.1.4), encoded by MetaCyc_GHZ8_878_MONOMER or MetaCyc_GHZ8_1244_MONOMER or MetaCyc_GHZ8_1489_MONOMER.
- H(+) + NADH(2-) + D-mannopyranose ⇌ D-mannitol + NAD(+) in the intracellular. mannitol:NAD+ 1-oxidoreductase (EC 1.1.1.255), encoded by MetaCyc_GHZ8_1104_MONOMER.
- H(+) + NADH(2-) + a [2-oxoglutarate dehydrogenase E2 protein] N6-lipoyl-L-lysine ⇌ a [2-oxoglutarate dehydrogenase E2 protein] N6-dihydrolipoyl-L-lysine + NAD(+) in the intracellular. MNXR22917_i (EC 1.8.1.4), encoded by MetaCyc_GHZ8_878_MONOMER or MetaCyc_GHZ8_1244_MONOMER or MetaCyc_GHZ8_1489_MONOMER.
- H(+) + NADH(2-) + a [lipoyl-carrier protein] N6-lipoyl-L-lysine ⇌ a [lipoyl-carrier protein] N6-dihydrolipoyl-L-lysine + NAD(+) in the intracellular. MNXR61473_i (EC 1.8.1.4), encoded by MetaCyc_GHZ8_1187_MONOMER or MetaCyc_GHZ8_878_MONOMER or MetaCyc_GHZ8_1244_MONOMER or MetaCyc_GHZ8_1489_MONOMER.
- L-canavanine + fumarate(2-) ⇌ canavaninosuccinate in the intracellular. MNXR22505_i (EC 4.3.2.1), encoded by MetaCyc_GHZ8_1717_MONOMER.
- H2O + cyanophycin macromolecule ⇌ beta-L-aspartyl-L-arginine in the intracellular. MNXR61758_i (EC 3.4.15.6), no gene assigned.
- H2O + thiamine(1+) monophosphate(2-) ⇌ thiamine(1+) + phosphate in the intracellular. MNXR5047_i (EC 3.1.3.2), encoded by MetaCyc_GHZ8_407_MONOMER.
- H(+) + AMP + Thiamine diphosphate ⇌ ATP + thiamine(1+) in the intracellular. MNXR57101_i (EC 2.7.6.2), no gene assigned.
- H2O + cis-aconitate(3-) ⇌ D-threo-isocitrate(3-) in the intracellular. MNXR444_i (EC 4.2.1.3), no gene assigned.
- citrate ⇌ D-threo-isocitrate(3-) in the intracellular. RXN-14047, encoded by MetaCyc_GHZ8_1903_MONOMER.
- H(+) + [protein]-disulfide + NADPH ⇌ [protein]-dithiol + NADP(+) in the intracellular. protein-dithiol:NADP+ oxidoreductase (EC 1.8.1.8), encoded by MetaCyc_GHZ8_9_MONOMER or MetaCyc_GHZ8_1649_MONOMER.
- H(+) + NADPH + S-formylglutathionate(1-) ⇌ S-(hydroxymethyl)glutathione(1-) + NADP(+) in the intracellular. S-(hydroxymethyl)glutathione:NADP+ oxidoreductase (EC 1.1.1.284), encoded by MetaCyc_GHZ8_406_MONOMER.
- pyruvate + an electron-transfer-related quinol ⇌ an electron-transfer-related quinone + (R)-lactate in the intracellular. MNXR49244_i (EC 1.1.5.-), no gene assigned.
- glycerone phosphate + an electron-transfer-related quinol ⇌ an electron-transfer-related quinone + sn-glycerol 3-phosphate(2-) in the intracellular. MNXR49865_i (EC 1.1.5.3), encoded by MetaCyc_GHZ8_2506_MONOMER.
- Ubiquinone-8 + sn-glycerol 3-phosphate(2-) ⇌ ubiquinol-8 + glycerone phosphate in the intracellular. MNXR55516_i (EC 1.1.5.3, 1.1.99.5), encoded by MetaCyc_GHZ8_2506_MONOMER.
- H2O + glycerol 1-phosphodiester ⇌ H(+) + sn-glycerol 3-phosphate(2-) + a primary alcohol in the intracellular. Glycerophosphodiester glycerophosphohydrolase (EC 3.1.4.46), encoded by MetaCyc_GHZ8_1562_MONOMER or MetaCyc_GHZ8_2507_MONOMER.
- a primary alcohol + phosphate ⇌ phosphate monoester (0) + H2O in the intracellular. phosphate-monoester phosphohydrolase (EC 3.1.3.1, 3.1.3.2), encoded by MetaCyc_GHZ8_407_MONOMER.
- H(+) + adenosine 3',5'-bisphosphate + alkyl sulfate ⇌ 3'-phosphoadenosine-5'-phosphosulfate + a primary alcohol in the intracellular. 3'-phosphoadenylyl-sulfate:alcohol sulfotransferase (EC 2.8.2.2), encoded by MetaCyc_GHZ8_1055_MONOMER.
- sn-glycerol 1-phosphate(2-) + a diacylglycerol prolipoprotein ⇌ a prolipoprotein + sn-glycerol 3-phosphate(2-) in the intracellular. MNXR63856_i, encoded by MetaCyc_GHZ8_2202_MONOMER.
- a prolipoprotein + H2O ⇌ a cleaved lipoprotein signal peptide + lipoprotein in the intracellular. MNXR61799_i (EC 3.4.23.36), encoded by MetaCyc_GHZ8_2155_MONOMER.
- NH4(+) + hydrogen peroxide + pyruvate ⇌ D-alanine zwitterion + H2O + dioxygen in the intracellular. D-alanine:oxygen oxidoreductase (deaminating) (EC 1.4.3.19, 1.4.3.3), encoded by MetaCyc_GHZ8_2778_MONOMER.
- 4 H2O + 2 a peptidoglycan dimer (mycobacteria) ⇌ H(+) + a peptidoglycan with D,D cross-links (mycobacteria) + 4 D-alanine zwitterion + ω, mono-trans,octa-cis-decaprenyl diphosphate in the intracellular. MNXR21182_i, no gene assigned.
- H(+) + ω, mono-trans,octa-cis-decaprenyl diphosphate + a peptidoglycan dimer (mycobacteria) ⇌ 2 N-acetylglucosamine--N-acetylmuramyl-(pentapeptide) pyrophosphoryl-decaprenol in the intracellular. MNXR21372_i (EC 2.4.1.-), no gene assigned.
- 4 H2O + 2 a peptidoglycan dimer (mycobacteria) ⇌ H(+) + a peptidoglycan with L,D cross-links (mycobacteria) + 4 D-alanine zwitterion + ω, mono-trans,octa-cis-decaprenyl diphosphate in the intracellular. MNXR21181_i, no gene assigned.
- H(+) + a peptidoglycan with D,D cross-link (S. aureus) + 4 D-alanine zwitterion + Undecaprenyl diphosphate ⇌ 2 a peptidoglycan dimer (S. aureus) + 3 H2O in the intracellular. MNXR62278_i (EC 3.4.16.4), encoded by MetaCyc_GHZ8_1172_MONOMER or MetaCyc_GHZ8_1250_MONOMER.
- H(+) + a peptidoglycan dimer (S. aureus) + Undecaprenyl diphosphate ⇌ 2 undecaprenyldiphospho-N-acetyl-(N-acetylglucosaminyl)muramoyl-L-alanyl-D-isoglutaminyl-(glycyl)5-L-lysyl-D-alanyl-D-alanine in the intracellular. MNXR62347_i (EC 2.4.1.129), encoded by MetaCyc_GHZ8_68_MONOMER or MetaCyc_GHZ8_105_MONOMER.
- D-alanine zwitterion + a N-acetylglucosamine--N-acetylmuramyl-(tetrapeptide) pyrophosphoryl-undecaprenol ⇌ a lipid II + H2O in the intracellular. MNXR19851_i (EC 3.4.16.4), encoded by MetaCyc_GHZ8_1172_MONOMER or MetaCyc_GHZ8_1250_MONOMER.
- H(+) + a peptidoglycan with D,D cross-link (E. faecium) + 4 D-alanine zwitterion + Undecaprenyl diphosphate ⇌ 2 a peptidoglycan dimer (E. faeciums) + 3 H2O in the intracellular. MNXR62358_i (EC 3.4.16.4), encoded by MetaCyc_GHZ8_1172_MONOMER or MetaCyc_GHZ8_1250_MONOMER.
- H(+) + a peptidoglycan dimer (E. faeciums) + Undecaprenyl diphosphate ⇌ 2 N-acetylmuramoyl-L-alanyl-D-isoglutaminyl-N-(β-D-asparaginyl)-L-lysyl-D-alanyl-D-alanine-diphosphoundecaprenyl-N-acetylglucosamine in the intracellular. MNXR62357_i (EC 2.4.1.129), encoded by MetaCyc_GHZ8_68_MONOMER or MetaCyc_GHZ8_105_MONOMER.
- a peptidoglycan dimer (meso-diaminopimelate containing) + 2 H2O ⇌ a peptidoglycan with D,D cross-links (meso-diaminopimelate containing) + 2 D-alanine zwitterion + Undecaprenyl diphosphate in the intracellular. MNXR62348_i (EC 3.4.16.4), encoded by MetaCyc_GHZ8_1172_MONOMER or MetaCyc_GHZ8_1250_MONOMER.
- undecaprenyldiphosphonato-N-acetyl-(N-acetylglucosaminyl)muramoyl-L-alanyl-gamma-D-glutamyl-L-lysyl-D-alanyl-D-alanine + peptidoglycan ⇌ peptidoglycan + Undecaprenyl diphosphate in the intracellular. MNXR61525_i (EC 2.4.1.129), encoded by MetaCyc_GHZ8_68_MONOMER or MetaCyc_GHZ8_105_MONOMER.